Carbon metabolism in Saccharomyces cerevisiae S288C (part 2 of 2)
Subsystem of ecYeastGEM_Osm (SysBioChalmers/workshops), a genome-scale metabolic model of Saccharomyces cerevisiae S288C. It holds 231 reactions and 106 genes.

- pmet_r_0916 + 0.00042088 prot_P32895 + 0.00042088 prot_P38620 → AMP + H+ + PRPP in the cytoplasm. phosphoribosylpyrophosphate synthetase (No1), encoded by PRS1 [YKL181W] and PRS2 [YER099C].
- pmet_r_0916 + 0.00042088 prot_P32895 + 0.00042088 prot_P38689 → AMP + H+ + PRPP in the cytoplasm. phosphoribosylpyrophosphate synthetase (No2), encoded by PRS1 [YKL181W] and PRS3 [YHL011C].
- pmet_r_0916 + 0.00042088 prot_P32895 + 0.00042088 prot_P38063 → AMP + H+ + PRPP in the cytoplasm. phosphoribosylpyrophosphate synthetase (No3), encoded by PRS1 [YKL181W] and PRS4 [YBL068W].
- pmet_r_0916 + 0.00042088 prot_P38620 + 0.00042088 prot_Q12265 → AMP + H+ + PRPP in the cytoplasm. phosphoribosylpyrophosphate synthetase (No4), encoded by PRS2 [YER099C] and PRS5 [YOL061W].
- pmet_r_0916 + 0.00042088 prot_P38063 + 0.00042088 prot_Q12265 → AMP + H+ + PRPP in the cytoplasm. phosphoribosylpyrophosphate synthetase (No5), encoded by PRS4 [YBL068W] and PRS5 [YOL061W].
- D-xylulose 5-phosphate + ribose-5-phosphate → pmet_r_1049 in the cytoplasm. transketolase 1 (arm), encoded by TKL2 [YBR117C] or TKL1 [YPR074C].
- pmet_r_1049 + 4.0258e-06 prot_P33315 → glyceraldehyde 3-phosphate + sedoheptulose 7-phosphate in the cytoplasm. transketolase 1 (No1), encoded by TKL2 [YBR117C].
- glyceraldehyde 3-phosphate + NAD + phosphate → pmet_r_0486 in the cytoplasm. glyceraldehyde-3-phosphate dehydrogenase (arm), encoded by TDH3 [YGR192C] or TDH1 [YJL052W] or TDH2 [YJR009C].
- pmet_r_0486 + 3.0525e-05 prot_P00359 → 1,3-bisphospho-D-glycerate + H+ + NADH in the cytoplasm. glyceraldehyde-3-phosphate dehydrogenase (No1), encoded by TDH3 [YGR192C].
- 1,3-bisphospho-D-glycerate + 4.8225e-07 prot_P00950 → 2,3-bisphospho-D-glyceric acid + H+ in the cytoplasm. diphosphoglyceromutase (No1), encoded by GPM1 [YKL152C].
- 2,3-bisphospho-D-glyceric acid + H+ + 4.8225e-07 prot_P00950 → 1,3-bisphospho-D-glycerate in the cytoplasm. diphosphoglyceromutase (reversible) (No1), encoded by GPM1 [YKL152C].
- 1,3-bisphospho-D-glycerate + ADP + 5.1757e-07 prot_P00560 → 3-phosphonato-D-glycerate(3-) + ATP in the cytoplasm. phosphoglycerate kinase (No1), encoded by PGK1 [YCR012W].
- 3-phosphonato-D-glycerate(3-) + NAD → pmet_r_0891 in the cytoplasm. phosphoglycerate dehydrogenase (arm), encoded by SER3 [YER081W] or SER33 [YIL074C].
- pmet_r_0891 + 8.9318e-07 prot_P40054 → 3-phospho-hydroxypyruvate + H+ + NADH in the cytoplasm. phosphoglycerate dehydrogenase (No1), encoded by SER3 [YER081W].
- pmet_r_0891 + 8.9318e-07 prot_P40510 → 3-phospho-hydroxypyruvate + H+ + NADH in the cytoplasm. phosphoglycerate dehydrogenase (No2), encoded by SER33 [YIL074C].
- 3-phosphonato-D-glycerate(3-) → pmet_r_0893 in the cytoplasm. phosphoglycerate mutase (arm), encoded by YOR283W or GPM1 [YKL152C].
- pmet_r_0893 + 3.3347e-07 prot_Q12040 → 2-phospho-D-glyceric acid in the cytoplasm. phosphoglycerate mutase (No1), encoded by YOR283W.
- 2-phospho-D-glyceric acid → pmet_r_0366 in the cytoplasm. enolase (arm), encoded by ERR2 [YPL281C] or ENO1 [YGR254W] or ENO2 [YHR174W] or ERR3 [YMR323W] or ERR1 [YOR393W].
- pmet_r_0366 + 1.2077e-06 prot_P0CX11 → H2O + phosphoenolpyruvate in the cytoplasm. enolase (No1), encoded by ERR2 [YPL281C].
- H2O + phosphoenolpyruvate → pmet_r_0366_REV in the cytoplasm. enolase (reversible) (arm), encoded by ERR2 [YPL281C] or ENO1 [YGR254W] or ENO2 [YHR174W] or ERR3 [YMR323W] or ERR1 [YOR393W].
- 8.1531e-06 prot_P0CX11 + pmet_r_0366_REV → 2-phospho-D-glyceric acid in the cytoplasm. enolase (reversible) (No1), encoded by ERR2 [YPL281C].
- 2-phospho-D-glyceric acid → pmet_r_0893_REV in the cytoplasm. phosphoglycerate mutase (reversible) (arm), encoded by YOR283W or GPM1 [YKL152C].
- 3.3347e-07 prot_Q12040 + pmet_r_0893_REV → 3-phosphonato-D-glycerate(3-) in the cytoplasm. phosphoglycerate mutase (reversible) (No1), encoded by YOR283W.
- 3-phosphonato-D-glycerate(3-) + ATP + 5.1757e-07 prot_P00560 → 1,3-bisphospho-D-glycerate + ADP in the cytoplasm. phosphoglycerate kinase (reversible) (No1), encoded by PGK1 [YCR012W].
- 1,3-bisphospho-D-glycerate + H+ + NADH → pmet_r_0486_REV in the cytoplasm. glyceraldehyde-3-phosphate dehydrogenase (reversible) (arm), encoded by TDH3 [YGR192C] or TDH1 [YJL052W] or TDH2 [YJR009C].
- 3.0525e-05 prot_P00359 + pmet_r_0486_REV → glyceraldehyde 3-phosphate + NAD + phosphate in the cytoplasm. glyceraldehyde-3-phosphate dehydrogenase (reversible) (No1), encoded by TDH3 [YGR192C].
- glyceraldehyde 3-phosphate + sedoheptulose 7-phosphate → pmet_r_1048 in the cytoplasm. transaldolase (arm), encoded by NQM1 [YGR043C] or TAL1 [YLR354C].
- pmet_r_1048 + 2.1368e-05 prot_P53228 → D-erythrose 4-phosphate + D-fructose 6-phosphate in the cytoplasm. transaldolase (No1), encoded by NQM1 [YGR043C].
- D-erythrose 4-phosphate + D-xylulose 5-phosphate → pmet_r_1050 in the cytoplasm. transketolase 2 (arm), encoded by TKL2 [YBR117C] or TKL1 [YPR074C].
- 4.0258e-06 prot_P33315 + pmet_r_1050 → D-fructose 6-phosphate + glyceraldehyde 3-phosphate in the cytoplasm. transketolase 2 (No1), encoded by TKL2 [YBR117C].
- ATP + D-fructose 6-phosphate → pmet_r_0886 in the cytoplasm. phosphofructokinase (arm), encoded by PFK2 [YMR205C] or (PFK1 [YGR240C] and PFK2 [YMR205C]).
- pmet_r_0886 + 7.7809e-07 prot_P16862 → ADP + D-fructose 1,6-bisphosphate + H+ in the cytoplasm. phosphofructokinase (No1), encoded by PFK2 [YMR205C].
- D-fructose 1,6-bisphosphate + H2O + 3.9853e-06 prot_P09201 → D-fructose 6-phosphate + phosphate in the cytoplasm. fructose-bisphosphatase (No1), encoded by FBP1 [YLR377C].
- D-fructose 6-phosphate + 4.0552e-07 prot_P12709 → D-glucose 6-phosphate in the cytoplasm. glucose-6-phosphate isomerase (reversible) (No1), encoded by PGI1 [YBR196C].
- D-glucose 6-phosphate + 4.0552e-07 prot_P12709 → D-fructose 6-phosphate in the cytoplasm. glucose-6-phosphate isomerase (No1), encoded by PGI1 [YBR196C].
- D-erythrose 4-phosphate + D-fructose 6-phosphate → pmet_r_1048_REV in the cytoplasm. transaldolase (reversible) (arm), encoded by NQM1 [YGR043C] or TAL1 [YLR354C].
- 1.213e-05 prot_P53228 + pmet_r_1048_REV → glyceraldehyde 3-phosphate + sedoheptulose 7-phosphate in the cytoplasm. transaldolase (reversible) (No1), encoded by NQM1 [YGR043C].
- dihydroxyacetone phosphate + glyceraldehyde 3-phosphate + 8.547e-06 prot_P14540 → D-fructose 1,6-bisphosphate in the cytoplasm. fructose-bisphosphate aldolase (reversible) (No1), encoded by FBA1 [YKL060C].
- D-fructose 1,6-bisphosphate + 8.547e-06 prot_P14540 → dihydroxyacetone phosphate + glyceraldehyde 3-phosphate in the cytoplasm. fructose-bisphosphate aldolase (No1), encoded by FBA1 [YKL060C].
- dihydroxyacetone phosphate + 3.2067e-08 prot_P00942 → glyceraldehyde 3-phosphate in the cytoplasm. triose-phosphate isomerase (No1), encoded by TPI1 [YDR050C].
- glyceraldehyde 3-phosphate + sedoheptulose 7-phosphate → pmet_r_1049_REV in the cytoplasm. transketolase 1 (reversible) (arm), encoded by TKL2 [YBR117C] or TKL1 [YPR074C].
- 4.0258e-06 prot_P33315 + pmet_r_1049_REV → D-xylulose 5-phosphate + ribose-5-phosphate in the cytoplasm. transketolase 1 (reversible) (No1), encoded by TKL2 [YBR117C].
- D-xylulose 5-phosphate + 2.4474e-06 prot_P46969 → D-ribulose 5-phosphate in the cytoplasm. ribulose 5-phosphate 3-epimerase (reversible) (No1), encoded by RPE1 [YJL121C].
- D-ribulose 5-phosphate + 2.4474e-06 prot_P46969 → D-xylulose 5-phosphate in the cytoplasm. ribulose 5-phosphate 3-epimerase (No1), encoded by RPE1 [YJL121C].
- ribose-5-phosphate + 2.8935e-05 prot_Q12189 → D-ribulose 5-phosphate in the cytoplasm. ribose-5-phosphate isomerase (reversible) (No1), encoded by RKI1 [YOR095C].
- 4.0258e-06 prot_P23254 + pmet_r_1049_REV → D-xylulose 5-phosphate + ribose-5-phosphate in the cytoplasm. transketolase 1 (reversible) (No2), encoded by TKL1 [YPR074C].
- D-fructose 6-phosphate + glyceraldehyde 3-phosphate → pmet_r_1050_REV in the cytoplasm. transketolase 2 (reversible) (arm), encoded by TKL2 [YBR117C] or TKL1 [YPR074C].
- 4.0258e-06 prot_P33315 + pmet_r_1050_REV → D-erythrose 4-phosphate + D-xylulose 5-phosphate in the cytoplasm. transketolase 2 (reversible) (No1), encoded by TKL2 [YBR117C].
- D-erythrose 4-phosphate + dihydroxyacetone phosphate → sedoheptulose 1,7-bisphosphate in the cytoplasm. sedoheptulose 1,7-bisphosphate D-glyceraldehyde-3-phosphate-lyase (reversible) (No1), encoded by FBA1 [YKL060C].
- sedoheptulose 1,7-bisphosphate → D-erythrose 4-phosphate + dihydroxyacetone phosphate in the cytoplasm. sedoheptulose 1,7-bisphosphate D-glyceraldehyde-3-phosphate-lyase (No1), encoded by FBA1 [YKL060C].
- D-glyceraldehyde + dihydroxyacetone phosphate → D-fructose 1-phosphate in the cytoplasm. D-fructose 1-phosphate D-glyceraldehyde-3-phosphate-lyase (reversible) (No1), encoded by FBA1 [YKL060C].
- D-fructose 1-phosphate → D-glyceraldehyde + dihydroxyacetone phosphate in the cytoplasm. D-fructose 1-phosphate D-glyceraldehyde-3-phosphate-lyase (No1), encoded by FBA1 [YKL060C].
- sedoheptulose 1,7-bisphosphate + 6.6138e-05 prot_P36136 → phosphate + sedoheptulose 7-phosphate in the cytoplasm. sedoheptulose bisphosphatase (No1), encoded by SHB17 [YKR043C].
- ATP + sedoheptulose 7-phosphate → pmet_r_0887 in the cytoplasm. phosphofructokinase (s7p) (arm), encoded by PFK2 [YMR205C] or (PFK1 [YGR240C] and PFK2 [YMR205C]).
- 7.7809e-07 prot_P16862 + pmet_r_0887 → ADP + H+ + sedoheptulose 1,7-bisphosphate in the cytoplasm. phosphofructokinase (s7p) (No1), encoded by PFK2 [YMR205C].
- 4.3268e-07 prot_P16862 + 4.3268e-07 prot_P16861 + pmet_r_0887 → ADP + H+ + sedoheptulose 1,7-bisphosphate in the cytoplasm. phosphofructokinase (s7p) (No2), encoded by PFK1 [YGR240C] and PFK2 [YMR205C].
- 4.0258e-06 prot_P23254 + pmet_r_1050_REV → D-erythrose 4-phosphate + D-xylulose 5-phosphate in the cytoplasm. transketolase 2 (reversible) (No2), encoded by TKL1 [YPR074C].
- glyceraldehyde 3-phosphate + 3.2067e-08 prot_P00942 → dihydroxyacetone phosphate in the cytoplasm. triose-phosphate isomerase (reversible) (No1), encoded by TPI1 [YDR050C].
- 3.7037e-06 prot_P15019 + pmet_r_1048_REV → glyceraldehyde 3-phosphate + sedoheptulose 7-phosphate in the cytoplasm. transaldolase (reversible) (No2), encoded by TAL1 [YLR354C].
- pmet_r_0886 + 4.3268e-07 prot_P16862 + 4.3268e-07 prot_P16861 → ADP + D-fructose 1,6-bisphosphate + H+ in the cytoplasm. phosphofructokinase (No2), encoded by PFK1 [YGR240C] and PFK2 [YMR205C].
- 4.0258e-06 prot_P23254 + pmet_r_1050 → D-fructose 6-phosphate + glyceraldehyde 3-phosphate in the cytoplasm. transketolase 2 (No2), encoded by TKL1 [YPR074C].
- pmet_r_1048 + 7.8027e-06 prot_P15019 → D-erythrose 4-phosphate + D-fructose 6-phosphate in the cytoplasm. transaldolase (No2), encoded by TAL1 [YLR354C].
- 9.57854e-06 prot_P00360 + pmet_r_0486_REV → glyceraldehyde 3-phosphate + NAD + phosphate in the cytoplasm. glyceraldehyde-3-phosphate dehydrogenase (reversible) (No2), encoded by TDH1 [YJL052W].
- 1.66334e-05 prot_P00358 + pmet_r_0486_REV → glyceraldehyde 3-phosphate + NAD + phosphate in the cytoplasm. glyceraldehyde-3-phosphate dehydrogenase (reversible) (No3), encoded by TDH2 [YJR009C].
- 4.8225e-07 prot_P00950 + pmet_r_0893_REV → 3-phosphonato-D-glycerate(3-) in the cytoplasm. phosphoglycerate mutase (reversible) (No2), encoded by GPM1 [YKL152C].
- 1.20773e-06 prot_P00924 + pmet_r_0366_REV → 2-phospho-D-glyceric acid in the cytoplasm. enolase (reversible) (No2), encoded by ENO1 [YGR254W].
- 3.9124e-06 prot_P00925 + pmet_r_0366_REV → 2-phospho-D-glyceric acid in the cytoplasm. enolase (reversible) (No3), encoded by ENO2 [YHR174W].
- 8.1531e-06 prot_P42222 + pmet_r_0366_REV → 2-phospho-D-glyceric acid in the cytoplasm. enolase (reversible) (No4), encoded by ERR3 [YMR323W].
- 8.1531e-06 prot_P0CX10 + pmet_r_0366_REV → 2-phospho-D-glyceric acid in the cytoplasm. enolase (reversible) (No5), encoded by ERR1 [YOR393W].
- pmet_r_0366 + 1.20773e-06 prot_P00924 → H2O + phosphoenolpyruvate in the cytoplasm. enolase (No2), encoded by ENO1 [YGR254W].
- pmet_r_0366 + 3.9124e-06 prot_P00925 → H2O + phosphoenolpyruvate in the cytoplasm. enolase (No3), encoded by ENO2 [YHR174W].
- pmet_r_0366 + 1.2077e-06 prot_P42222 → H2O + phosphoenolpyruvate in the cytoplasm. enolase (No4), encoded by ERR3 [YMR323W].
- pmet_r_0366 + 1.2077e-06 prot_P0CX10 → H2O + phosphoenolpyruvate in the cytoplasm. enolase (No5), encoded by ERR1 [YOR393W].
- 4.8225e-07 prot_P00950 + pmet_r_0893 → 2-phospho-D-glyceric acid in the cytoplasm. phosphoglycerate mutase (No2), encoded by GPM1 [YKL152C].
- pmet_r_0486 + 9.57854e-06 prot_P00360 → 1,3-bisphospho-D-glycerate + H+ + NADH in the cytoplasm. glyceraldehyde-3-phosphate dehydrogenase (No2), encoded by TDH1 [YJL052W].
- pmet_r_0486 + 1.66334e-05 prot_P00358 → 1,3-bisphospho-D-glycerate + H+ + NADH in the cytoplasm. glyceraldehyde-3-phosphate dehydrogenase (No3), encoded by TDH2 [YJR009C].
- pmet_r_1049 + 4.0258e-06 prot_P23254 → glyceraldehyde 3-phosphate + sedoheptulose 7-phosphate in the cytoplasm. transketolase 1 (No2), encoded by TKL1 [YPR074C].
- pmet_r_0889 + 7.6313e-06 prot_P38720 → CO2 + D-ribulose 5-phosphate + NADPH in the cytoplasm. phosphogluconate dehydrogenase (No2), encoded by GND1 [YHR183W].
- pmet_r_0091 + 2.7778e-05 prot_P38858 → 6-phospho-D-gluconate + H+ in the cytoplasm. 6-phosphogluconolactonase (No2), encoded by SOL3 [YHR163W].
- pmet_r_0080 + 1.7361e-06 prot_P46151 → 5-methyltetrahydrofolate + NADP(+) in the cytoplasm. 5,10-methylenetetrahydrofolate reductase (NADPH) (No2), encoded by MET12 [YPL023C].
- L-serine + 6.9444e-05 prot_P25379 → ammonium + pyruvate in the cytoplasm. L-serine deaminase (No1), encoded by CHA1 [YCL064C].
- isocitrate + 1.9384e-06 prot_P19414 → cis-aconitate + H2O in the cytoplasm. cis-aconitate(3-) to isocitrate (reversible) (No1), encoded by ACO1 [YLR304C].
- cis-aconitate + H2O + 9.692e-07 prot_P19414 → isocitrate in the cytoplasm. cis-aconitate(3-) to isocitrate (No1), encoded by ACO1 [YLR304C].
- cis-aconitate + H2O + 9.692e-07 prot_P19414 → citrate in the cytoplasm. citrate to cis-aconitate(3-), cytoplasmic (reversible) (No1), encoded by ACO1 [YLR304C].
- citrate + 9.692e-07 prot_P19414 → cis-aconitate + H2O in the cytoplasm. citrate to cis-aconitate(3-), cytoplasmic (No1), encoded by ACO1 [YLR304C].
- 3-phospho-serine + H2O + 3.4549e-07 prot_P42941 → L-serine + phosphate in the cytoplasm. phosphoserine phosphatase (L-serine) (No1), encoded by SER2 [YGR208W].
- H+ + NADH + oxaloacetate + 3.2413e-08 prot_P22133 → (S)-malate + NAD in the cytoplasm. malate dehydrogenase, cytoplasmic (reversible) (No1), encoded by MDH2 [YOL126C].
- (S)-malate + 2.6838e-07 prot_P08417 → fumarate + H2O in the cytoplasm. fumarase, cytoplasmic (reversible) (No1), encoded by FUM1 [YPL262W].
- fumarate + H2O + 2.6838e-07 prot_P08417 → (S)-malate in the cytoplasm. fumarase, cytoplasmic (No1), encoded by FUM1 [YPL262W].
- pmet_r_0958 + 4.6296e-06 prot_P11154 → ADP + H+ + oxaloacetate + phosphate in the cytoplasm. pyruvate carboxylase (No2), encoded by PYC1 [YGL062W].
- pmet_r_0962 + 1.1973e-06 prot_P52489 → ATP + pyruvate in the cytoplasm. pyruvate kinase (No2), encoded by PYK2 [YOR347C].
- pmet_r_0716 + 1.4468e-05 prot_P30952 → (S)-malate + CoA + H+ in the cytoplasm. malate synthase (No2), encoded by MLS1 [YNL117W].
- pmet_r_0112 + 4.4516e-06 prot_P52910 → acetyl-CoA + AMP + diphosphate in the cytoplasm. acetyl-CoA synthetase (No2), encoded by ACS2 [YLR153C].
- ATP + glycerone → pmet_r_0354 in the cytoplasm. dihydroxyacetone kinase (arm), encoded by DAK2 [YFL053W] or DAK1 [YML070W].
- pmet_r_0354 + 1.1564e-05 prot_P43550 → ADP + dihydroxyacetone phosphate + H+ in the cytoplasm. dihydroxyacetone kinase (No1), encoded by DAK2 [YFL053W].
- pmet_r_0354 + 1.1564e-05 prot_P54838 → ADP + dihydroxyacetone phosphate + H+ in the cytoplasm. dihydroxyacetone kinase (No2), encoded by DAK1 [YML070W].
- ATP + D-fructose → pmet_r_0533 in the cytoplasm. hexokinase (D-fructose:ATP) (arm), encoded by NGK1 [YLR446W] or HXK1 [YFR053C] or HXK2 [YGL253W].
- pmet_r_0533 + 4.4587e-06 prot_Q06204 → ADP + D-fructose 6-phosphate + H+ in the cytoplasm. hexokinase (D-fructose:ATP) (No1), encoded by NGK1 [YLR446W].
- pmet_r_0533 + 1.0138e-06 prot_P04806 → ADP + D-fructose 6-phosphate + H+ in the cytoplasm. hexokinase (D-fructose:ATP) (No2), encoded by HXK1 [YFR053C].
- pmet_r_0533 + 2.1924e-06 prot_P04807 → ADP + D-fructose 6-phosphate + H+ in the cytoplasm. hexokinase (D-fructose:ATP) (No3), encoded by HXK2 [YGL253W].
- ATP + D-glucose → pmet_r_0534 in the cytoplasm. hexokinase (D-glucose:ATP) (arm), encoded by NGK1 [YLR446W] or GLK1 [YCL040W] or HXK1 [YFR053C] or HXK2 [YGL253W].
- 0.00016633 prot_Q06204 + pmet_r_0534 → ADP + D-glucose 6-phosphate + H+ in the cytoplasm. hexokinase (D-glucose:ATP) (No1), encoded by NGK1 [YLR446W].
- pmet_r_0534 + 1.0138e-06 prot_P17709 → ADP + D-glucose 6-phosphate + H+ in the cytoplasm. hexokinase (D-glucose:ATP) (No2), encoded by GLK1 [YCL040W].
- 1.0138e-06 prot_P04806 + pmet_r_0534 → ADP + D-glucose 6-phosphate + H+ in the cytoplasm. hexokinase (D-glucose:ATP) (No3), encoded by HXK1 [YFR053C].
- 2.1924e-06 prot_P04807 + pmet_r_0534 → ADP + D-glucose 6-phosphate + H+ in the cytoplasm. hexokinase (D-glucose:ATP) (No4), encoded by HXK2 [YGL253W].
- ATP + D-mannose → pmet_r_0535 in the cytoplasm. hexokinase (D-mannose:ATP) (arm), encoded by NGK1 [YLR446W] or HXK1 [YFR053C] or HXK2 [YGL253W].
- 4.4587e-06 prot_Q06204 + pmet_r_0535 → ADP + D-mannose 6-phosphate + H+ in the cytoplasm. hexokinase (D-mannose:ATP) (No1), encoded by NGK1 [YLR446W].
- 1.0138e-06 prot_P04806 + pmet_r_0535 → ADP + D-mannose 6-phosphate + H+ in the cytoplasm. hexokinase (D-mannose:ATP) (No2), encoded by HXK1 [YFR053C].
- 2.1924e-06 prot_P04807 + pmet_r_0535 → ADP + D-mannose 6-phosphate + H+ in the cytoplasm. hexokinase (D-mannose:ATP) (No3), encoded by HXK2 [YGL253W].
- isocitrate [peroxisome] + NADP(+) [peroxisome] + 4.7646e-06 prot_P53982 [cytoplasm] → 2-oxoglutarate [peroxisome] + CO2 [peroxisome] + NADPH [peroxisome]. isocitrate dehydrogenase (NADP+), peroxisomal (No1), encoded by IDP3 [YNL009W].
- 2-oxoglutarate [peroxisome] + L-aspartate [peroxisome] + 8.6266e-07 prot_P23542 [cytoplasm] → L-glutamate [peroxisome] + oxaloacetate [peroxisome]. aspartate transaminase (No1), encoded by AAT2 [YLR027C].
- 3-(4-hydroxyphenyl)pyruvate [peroxisome] + L-glutamate [peroxisome] + 4.1459e-07 prot_P23542 [cytoplasm] → 2-oxoglutarate [peroxisome] + L-tyrosine [peroxisome]. tyrosine transaminase (No1), encoded by AAT2 [YLR027C].
- 2-oxoglutarate [peroxisome] + erythro-4-hydroxy-L-glutamic acid [peroxisome] + 8.6266e-07 prot_P23542 [cytoplasm] → 4-hydroxy-2-oxoglutarate [peroxisome] + L-glutamate [peroxisome]. L-erythro-4-hydroxyglutamate:2-oxoglutarate aminotransferase (No1), encoded by AAT2 [YLR027C].
- L-glutamate [peroxisome] + oxaloacetate [peroxisome] + 4.8393e-07 prot_P23542 [cytoplasm] → 2-oxoglutarate [peroxisome] + L-aspartate [peroxisome]. aspartate transaminase (reversible) (No1), encoded by AAT2 [YLR027C].
- acetyl-CoA [peroxisome] + H2O [peroxisome] + oxaloacetate [peroxisome] + 2.4802e-05 prot_P08679 [cytoplasm] → citrate [peroxisome] + CoA [peroxisome] + H+ [peroxisome]. citrate synthase, peroxisomal (No1), encoded by CIT2 [YCR005C].
- H+ [peroxisome] + NADH [peroxisome] + oxaloacetate [peroxisome] + 3.2413e-08 prot_P32419 [cytoplasm] → (S)-malate [peroxisome] + NAD [peroxisome]. malate dehydrogenase, peroxisomal (reversible) (No1), encoded by MDH3 [YDL078C].
- (S)-malate [peroxisome] + NAD [peroxisome] + 1.5432e-05 prot_P32419 [cytoplasm] → H+ [peroxisome] + NADH [peroxisome] + oxaloacetate [peroxisome]. malate dehydrogenase, peroxisomal (No1), encoded by MDH3 [YDL078C].
- L-threonine + 2.6455e-05 prot_P25379 → 2-oxobutanoate + ammonium in the cytoplasm. L-threonine deaminase (No1), encoded by CHA1 [YCL064C].
- L-threonine [mitochondrion] + 9.6787e-07 prot_P00927 [cytoplasm] → 2-oxobutanoate [mitochondrion] + ammonium [mitochondrion]. L-threonine deaminase (No1), encoded by ILV1 [YER086W].
- acetyl-CoA [peroxisome] + glyoxylate [peroxisome] + H2O [peroxisome] + 1.4468e-05 prot_P30952 [cytoplasm] → (S)-malate [peroxisome] + CoA [peroxisome] + H+ [peroxisome]. malate synthase (No1), encoded by MLS1 [YNL117W].
- (2S,3R)-3-hydroxybutane-1,2,3-tricarboxylic acid [mitochondrion] + 2.1044e-05 prot_Q12031 [cytoplasm] → pyruvate [mitochondrion] + succinate [mitochondrion]. methylisocitrate lyase (No1), encoded by ICL2 [YPR006C].
- methanethiol + O-acetyl-L-homoserine + 1.1574e-06 prot_P06106 → acetate + H+ + L-methionine in the cytoplasm. O-acetylhomoserine (thiol)-lyase (No1), encoded by MET17 [YLR303W].
- hydrogen sulfide + O-acetyl-L-homoserine + 2.3148e-05 prot_P06106 → acetate + H+ + L-homocysteine in the cytoplasm. O-acetylhomoserine (thiol)-lyase (No1), encoded by MET17 [YLR303W].
- 5,10-methenyl-THF [mitochondrion] + H2O [mitochondrion] + 1.6898e-07 prot_P09624 [cytoplasm] + 1.6898e-07 prot_P39726 [cytoplasm] + 1.6898e-07 prot_P48015 [cytoplasm] + 1.6898e-07 prot_P49095 [cytoplasm] → 5-formyltetrahydrofolic acid [mitochondrion] + H+ [mitochondrion]. tetrahydrofolate aminomethyltransferase (No1), encoded by GCV3 [YAL044C] and GCV1 [YDR019C] and LPD1 [YFL018C] and GCV2 [YMR189W].
- formaldehyde + glutathione + NAD + 0.00021701 prot_P32771 → H+ + NADH + S-formylglutathione in the cytoplasm. formaldehyde dehydrogenase (No1), encoded by SFA1 [YDL168W].
- H2O + S-formylglutathione + 9.7466e-06 prot_P40363 → formate + glutathione + H+ in the cytoplasm. S-formylglutathione hydralase (No1), encoded by YJL068C.
- formate + NAD + 8.9606e-06 prot_Q08911 → CO2 + NADH in the cytoplasm. formate dehydrogenase (No1), encoded by FDH1 [YOR388C].
- formate + glutathione + H+ + 2.3946e-06 prot_P40363 → H2O + S-formylglutathione in the cytoplasm. S-formylglutathione hydralase (reversible) (No1), encoded by YJL068C.
- ATP [mitochondrion] + CoA [mitochondrion] + itaconate [mitochondrion] + 4.7241e-06 prot_P53312 [cytoplasm] + 4.7241e-06 prot_P53598 [cytoplasm] → ADP [mitochondrion] + itaconyl-CoA [mitochondrion] + phosphate [mitochondrion]. itaconate-CoA ligase (ADP-forming) (No1), encoded by LSC2 [YGR244C] and LSC1 [YOR142W].
- ADP [mitochondrion] + itaconyl-CoA [mitochondrion] + phosphate [mitochondrion] + 1.2626e-05 prot_P53312 [cytoplasm] + 1.2626e-05 prot_P53598 [cytoplasm] → ATP [mitochondrion] + CoA [mitochondrion] + itaconate [mitochondrion]. itaconate-CoA ligase (ADP-forming) (reversible) (No1), encoded by LSC2 [YGR244C] and LSC1 [YOR142W].